Porphyrin and chlorophyll metabolism in an organism or community that the file does not name
Subsystem of TBE6-bin-10 (celawson87/reverseEcology), a genome-scale metabolic model of an organism or community that the file does not name. It holds 15 reactions and 17 genes.
The model file names no subsystems; reactions are grouped by the subsystem or pathway that their identifiers have in BiGG, VMH, KEGG or MetaCyc, so a group may be only a fragment of its pathway.

1. Uroporphyrinogen I carboxy-lyase, EC 4.1.1.37
   4 H+ + UroporphyrinogenI <-> 4 CO2 + CoproporphyrinogenI  (cytosol)
   Genes: TBE6-bin-10_CDS_2599

2. 5 aminolevulinate hydro lyase adding 5 aminolevulinate and cyclizing porphobilinogen forming, EC 4.2.1.24
   2 5-Aminolevulinate -> 2 H2O + H+ + Porphobilinogen  (cytosol)
   Genes: TBE6-bin-10_CDS_3038

3. porphobilinogen 4 2 carboxyethyl 3 carboxymethylpyrrol 2 ylmethyltransferase hydrolysing, EC 2.5.1.61, 4.3.1.8
   H2O + 4 Porphobilinogen -> 4 NH3 + Hydroxymethylbilane  (cytosol)
   Genes: TBE6-bin-10_CDS_4238

4. Hydroxymethylbilane hydro-lyase(cyclizing), EC 4.2.1.75
   Hydroxymethylbilane <-> H2O + UroporphyrinogenIII  (cytosol)
   Genes: TBE6-bin-10_CDS_4237

5. Uroporphyrinogen-III carboxy-lyase, EC 4.1.1.37
   4 H+ + UroporphyrinogenIII <-> 4 CO2 + CoproporphyrinogenIII  (cytosol)
   Genes: TBE6-bin-10_CDS_2599

6. coproporphyrinogen III S adenosyl L methionine oxidoreductasedecarboxylating, EC 1.3.98.3, 1.3.99.22
   2 S-Adenosyl-L-methionine + CoproporphyrinogenIII <-> 2 CO2 + 2 L-Methionine + ProtoporphyrinogenIX + 2 5'-Deoxyadenosine  (cytosol)
   Genes: TBE6-bin-10_CDS_3335

7. Coproporphyrinogen:oxygen oxidoreductase(decarboxylating), EC 1.3.3.3
   O2 + 2 H+ + CoproporphyrinogenIII <-> 2 H2O + 2 CO2 + ProtoporphyrinogenIX  (cytosol)
   Genes: TBE6-bin-10_CDS_2959

8. precorrin-8X methylmutase, EC 5.4.1.2, 5.4.99.60
   2 H+ + Cobalt-precorrin 8 <-> Cobyrinate  (cytosol)
   Genes: TBE6-bin-10_CDS_5097

9. hydrogenobyrinic acid a c diamide cobalt cobalt ligase ADP forming, EC 6.6.1.2
   H2O + ATP + Co2+ + Hydrogenobyrinate diamide <-> ADP + Phosphate + 2 H+ + Cob(II)yrinate diamide  (cytosol)
   Genes: (TBE6-bin-10_CDS_4710 or TBE6-bin-10_CDS_3098) or (TBE6-bin-10_CDS_3099 or TBE6-bin-10_CDS_4709)

10. Fe(II):oxygen oxidoreductase, EC 1.16.3.1
   O2 + 4 H+ + 4 Fe2+ <-> 2 H2O + 4 fe3  (cytosol)
   Genes: TBE6-bin-10_CDS_3088 or TBE6-bin-10_CDS_3380

11. Precorrin 8X 11,12-methylmutase, EC 5.4.1.2, 5.4.99.61
   3 H+ + Precorrin 8 <-> Hydrogenobyrinate  (cytosol)
   Genes: TBE6-bin-10_CDS_5097

12. protoheme ferro lyase protoporphyrin forming, EC 4.99.1.1
   Protoporphyrin + Fe2+ <-> Heme + 2 H+  (cytosol)
   Genes: TBE6-bin-10_CDS_5035

13. protoheme IX farnesyltransferase, EC 2.5.1.-
   H2O + Heme + Farnesyldiphosphate <-> PPi + H+ + hemeO  (cytosol)
   Genes: TBE6-bin-10_CDS_4084

14. L-Glutamate:tRNA(Glu) ligase (AMP-forming), EC 6.1.1.17, 6.1.1.24
   ATP + L-Glutamate + tRNA-Glu -> PPi + AMP + H+ + L-Glutamyl-tRNA-Glu  (cytosol)
   Genes: TBE6-bin-10_CDS_5547

15. L glutamate semialdehyde NADP oxidoreductaseL glutamyl tRNAGlu forming, EC 1.2.1.70
   NADPH + H+ + L-Glutamyl-tRNA-Glu <-> NADP + L-Glutamate1-semialdehyde + tRNA-Glu  (cytosol)
   Genes: TBE6-bin-10_CDS_3212

Genes: TBE6-bin-10_CDS_2599, TBE6-bin-10_CDS_4238, TBE6-bin-10_CDS_4237, TBE6-bin-10_CDS_5547, TBE6-bin-10_CDS_3038, TBE6-bin-10_CDS_5097, TBE6-bin-10_CDS_3335, TBE6-bin-10_CDS_4084, TBE6-bin-10_CDS_4710, TBE6-bin-10_CDS_3098, TBE6-bin-10_CDS_3099, TBE6-bin-10_CDS_4709, TBE6-bin-10_CDS_2959, TBE6-bin-10_CDS_3088, TBE6-bin-10_CDS_3380, TBE6-bin-10_CDS_3212, TBE6-bin-10_CDS_5035